Pyrimidine Deoxyribonucleosides Degradation (SMP0646174)

Organism: Escherichia coli IHE3034
Category: Metabolite Pathway / Metabolic
Propagated by homology from SMP0002075

Description:
The degradation of deoxycytidine starts with deoxycytidine being introduced into the cytosol through either a nupG or nupC symporter. Once inside, it can can be degrade through water,a hydrogen ion and a deoxycytidien deaminsa resultin in the release of a ammonium and a a deoxyuridine. The deoxyuridine is then degraded through a uracil phosphorylase resulting in the release of a deoxyribose 1-phosphate and a uracil. The degradation of thymidine starts with thymidine being introduced into the cytosol through either a nupG or nupC symporter. Thymidine is then degrades through a phosphorylase resulting in the release of a thymine and a deoxyribose 1-phosphate.